One subsystem of Renz2020 - GEM of Human alveolar macrophage with SARS-CoV-2 (MSBIDynamics/HMPV-Host-VBOF), a genome-scale metabolic model of an organism or community that the file does not name: 15 reactions.
The model file names no subsystems; reactions are grouped by the subsystem or pathway that their identifiers have in BiGG, VMH, KEGG or MetaCyc, so a group may be only a fragment of its pathway.

1. Phosphoribosylaminoimidazolecarboxamide formyltransferase, EC 2.1.2.3
   10-Formyltetrahydrofolate + 5-Amino-1-(5-Phospho-D-ribosyl)imidazole-4-carboxamide ⇌ 5-Formamido-1-(5-phospho-D-ribosyl)imidazole-4-carboxamide + 5,6,7,8-Tetrahydrofolate  (cytoplasm)

2. IMP cyclohydrolase, EC 2.1.2.3, 3.5.4.10
   H2O + IMP ⇌ 5-Formamido-1-(5-phospho-D-ribosyl)imidazole-4-carboxamide  (cytoplasm)

3. Phosphoribosylglycinamide formyltransferase, EC 2.1.2.2
   10-Formyltetrahydrofolate + N1-(5-Phospho-D-ribosyl)glycinamide ⇌ N2-Formyl-N1-(5-phospho-D-ribosyl)glycinamide + H+ + 5,6,7,8-Tetrahydrofolate  (cytoplasm)

4. Phosphoribosylformylglycinamidine synthase, EC 6.3.5.3
   ATP + N2-Formyl-N1-(5-phospho-D-ribosyl)glycinamide + gln-L + H2O → ADP + 2-(Formamido)-N1-(5-phospho-D-ribosyl)acetamidine + glu-L + H+ + Phosphate  (cytoplasm)

5. Phosphoribosylaminoimidazole synthase, EC 6.3.3.1
   ATP + 2-(Formamido)-N1-(5-phospho-D-ribosyl)acetamidine → ADP + 5-amino-1-(5-phospho-D-ribosyl)imidazole + 2 H+ + Phosphate  (cytoplasm)

6. CTP synthase (glutamine), EC 6.3.4.2
   ATP + gln-L + H2O + UTP → ADP + CTP + glu-L + 2 H+ + Phosphate  (cytoplasm)

7. Dihydroorotase, EC 3.5.2.3
   (S)-Dihydroorotate + H2O ⇌ N-Carbamoyl-L-aspartate + H+  (cytoplasm)

8. Orotidine-5'-phosphate decarboxylase, EC 4.1.1.23
   H+ + Orotidine 5'-phosphate → CO2 + UMP  (cytoplasm)

9. Orotate phosphoribosyltransferase, EC 2.4.2.10
   Orotidine 5'-phosphate + Diphosphate ⇌ Orotate + 5-Phospho-alpha-D-ribose 1-diphosphate  (cytoplasm)

10. Glutamine phosphoribosyldiphosphate amidotransferase, EC 2.4.2.14
   gln-L + H2O + 5-Phospho-alpha-D-ribose 1-diphosphate → glu-L + Diphosphate + 5-Phospho-beta-D-ribosylamine  (cytoplasm)

11. Phosphoribosylglycinamide synthase, EC 6.3.4.13
   ATP + Glycine + 5-Phospho-beta-D-ribosylamine ⇌ ADP + N1-(5-Phospho-D-ribosyl)glycinamide + H+ + Phosphate  (cytoplasm)

12. Adenylosuccinate synthase, EC 6.3.4.4
   asp-L + GTP + IMP → N6-(1,2-Dicarboxyethyl)-AMP + GDP + 2 H+ + Phosphate  (cytoplasm)

13. GMP reductase, EC 1.7.1.7
   GMP + 2 H+ + NADPH → IMP + NADP+ + Ammonium  (cytoplasm)

14. IMP dehydrogenase, EC 1.1.1.205
   H2O + IMP + NAD+ → H+ + NADH + Xanthosine 5'-phosphate  (cytoplasm)

15. GMP synthase, EC 6.3.5.2
   ATP + gln-L + H2O + Xanthosine 5'-phosphate → AMP + glu-L + GMP + 2 H+ + Diphosphate  (cytoplasm)

Subsystem: Purine and Pyrimidine Biosynthesis